One subsystem of AGORA2 Streptococcus agalactiae LMG 15090, a genome-scale metabolic model of Streptococcus agalactiae LMG 15090, version 2.01: 171 reactions and 2 genes.

- 1-hydroxy S-ibuprofen-glucuronide + H2O → 1-hydroxy S-ibuprofen + D-glucuronate + H+ in the cytosol. 1-hydroxy S-ibuprofen beta-glucuronidase, encoded by 1105276.3.1433_56.peg.
- 1-OH-midazolam-glucuronide + H2O → 1-OH-midazolam + D-glucuronate in the cytosol. 1-OH-midazolam-glucuronide beta-glucuronidase, encoded by 1105276.3.1433_56.peg.
- 2-hydroxy-atorvastatin-acyl-glucuronide + H2O → 2-hydroxy-atorvastatin-acid / ortho-hydroxy-atorvastatin acid + D-glucuronate + H+ in the cytosol. 2-hydroxy-atorvastatin-acyl-glucuronide beta-glucuronidase, encoded by 1105276.3.1433_56.peg.
- 2-hydroxy-atorvastatin-lactone-glucuronide + H2O → 2-hydroxy-atorvastatin-lactone / ortho-hydroxy-atorvastatin lactone + D-glucuronate in the cytosol. 2-hydroxy-atorvastatin-lactone-glucuronide beta-glucuronidase, encoded by 1105276.3.1433_56.peg.
- 2-hydroxy S-ibuprofen-glucuronide + H2O → 2-hydroxy-S-ibuprofen + D-glucuronate + H+ in the cytosol. 2-hydroxy-S-ibuprofen beta-glucuronidase, encoded by 1105276.3.1433_56.peg.
- 2-Hydroxy Carbamazepine Glucuronide + H2O → 2-Hydroxycarbamazepine + D-glucuronate in the cytosol. 2-Hydroxy Carbamazepine Glucuronide beta-glucuronidase, encoded by 1105276.3.1433_56.peg.
- 2-Hydroxymetronidazole Glucuronide + H2O → 2-Hydroxymetronidazole + D-glucuronate in the cytosol. 2-Hydroxymetronidazole Glucuronide beta-glucuronidase, encoded by 1105276.3.1433_56.peg.
- 3-hydroxy S-ibuprofen-glucuronide + H2O → 3-hydroxy S-ibuprofen + D-glucuronate + H+ in the cytosol. 3-hydroxy S-ibuprofen beta-glucuronidase, encoded by 1105276.3.1433_56.peg.
- 3-Hydroxy Carbamazepine Glucuronide + H2O → 3-Hydroxycarbamazepine + D-glucuronate in the cytosol. 3-Hydroxy Carbamazepine Glucuronide beta-glucuronidase, encoded by 1105276.3.1433_56.peg.
- 3-Hydroxydesloratadine Glucuronide + H2O → 3-Hydroxydesloratadine + D-glucuronate in the cytosol. 3-Hydroxydesloratadine Glucuronide beta-glucuronidase, encoded by 1105276.3.1433_56.peg.
- 3-Hydroxy N-Desethylamiodarone Glucuronide (3-Hydroxy_MDEA_Glc) (M15) + H2O → 3-Hydroxy N-Desethylamiodarone (3-Hydroxy_MDEA) (M8) + D-glucuronate in the cytosol. 3-Hydroxy N-Desethylamiodarone Glucuronide (3-Hydroxy_MDEA_Glc) (M15) beta-glucuronidase, encoded by 1105276.3.1433_56.peg.
- 3-Hydroxymorphinan O-Glucuronide + H2O → 3-Hydroxymorphinan + D-glucuronate in the cytosol. 3-Hydroxymorphinan O-Glucuronide beta-glucuronidase, encoded by 1105276.3.1433_56.peg.
- 4-Dehydroxytempol 1-O-Glucuronide + H2O → 4-Dehydroxytempol + D-glucuronate + H+ in the cytosol. 4-Dehydroxytempol 1-O-Glucuronide beta-glucuronidase, encoded by 1105276.3.1433_56.peg.
- 4-OH-midazolam-glucuronide + H2O → 4-OH-midazolam + D-glucuronate in the cytosol. 4-OH-midazolam-glucuronide beta-glucuronidase, encoded by 1105276.3.1433_56.peg.
- 4-Hydroxydiclofenac Glucuronide + H2O → 4-Hydroxydiclofenac + D-glucuronate + H+ in the cytosol. 4-Hydroxydiclofenac Glucuronide beta-glucuronidase, encoded by 1105276.3.1433_56.peg.
- 4-Hydroxybenzyl Ketoprofen Glucuronide + H2O → 4-Hydroxybenzyl Ketoprofen + D-glucuronate + H+ in the cytosol. 4-Hydroxybenzyl Ketoprofen Glucuronide beta-glucuronidase, encoded by 1105276.3.1433_56.peg.
- 4-Hydroxy Levamisole Glucuronide + H2O → 4-Hydroxy Levamisole (M1) + D-glucuronate in the cytosol. 4-Hydroxy Levamisole Glucuronide beta-glucuronidase, encoded by 1105276.3.1433_56.peg.
- 4-Hydroxymethamphetamine Glucuronide + H2O → 4-Hydroxymethamphetamine + D-glucuronate + H+ in the cytosol. 4-Hydroxymethamphetamine Glucuronide beta-glucuronidase, encoded by 1105276.3.1433_56.peg.
- 4-Hydroxypropranolol Glucuronide + H2O → 4-Hydroxypropanolol + D-glucuronate in the cytosol. 4-Hydroxypropranolol Glucuronide beta-glucuronidase, encoded by 1105276.3.1433_56.peg.
- 4-Hydroxy Triazolam Glucuronide + H2O → 4-Hydroxytriazolam + D-glucuronate in the cytosol. 4-Hydroxy Triazolam Glucuronide beta-glucuronidase, encoded by 1105276.3.1433_56.peg.
- 4-Hydroxyvoriconazole Glucuronide + H2O → 4-Hydroxyvoriconazole + D-glucuronate + H+ in the cytosol. 4-Hydroxyvoriconazole Glucuronide beta-glucuronidase, encoded by 1105276.3.1433_56.peg.
- 5-hydroxy-fluvastatin-glucuronide + H2O → 5-hydroxy-fluvastatin + D-glucuronate in the cytosol. 5-hydroxy-fluvastatin-glucuronide beta-glucuronidase, encoded by 1105276.3.1433_56.peg.
- 5-Hydroxy-Sulfapyridine-O-Glucuronide + H2O → 5-Hydroxy-Sulfapyridine + D-glucuronate + H+ in the cytosol. 5-Hydroxy-Sulfapyridine-O-Glucuronide beta-glucuronidase, encoded by 1105276.3.1433_56.peg.
- 6-beta-OH-gliclazide-glucuronide + H2O → 6-beta-OH-gliclazide + D-glucuronate in the cytosol. 6-beta-OH-gliclazide-glucuronide beta-glucuronidase, encoded by 1105276.3.1433_56.peg.
- 6-hydroxy-fluvastatin-glucuronide + H2O → 6-hydroxy-fluvastatin + D-glucuronate in the cytosol. 6-hydroxy-fluvastatin-glucuronide beta-glucuronidase, encoded by 1105276.3.1433_56.peg.
- 7-beta-OH-gliclazide-glucuronide + H2O → 7-beta-OH-gliclazide + D-glucuronate in the cytosol. 7-beta-OH-gliclazide beta-glucuronidase, encoded by 1105276.3.1433_56.peg.
- 7-hydroxy-Efavirenz Glucuronide + H2O → 7-hydroxy-Efavirenz + D-glucuronate + H+ in the cytosol. 7-hydroxy-Efavirenz Glucuronide beta-glucuronidase, encoded by 1105276.3.1433_56.peg.
- 8,14-Dihydroxyefavirenz Glucuronide + H2O → 8,14-Dihydroxyefavirenz + D-glucuronate + H+ in the cytosol. 8 14-Dihydroxyefavirenz Glucuronide beta-glucuronidase, encoded by 1105276.3.1433_56.peg.
- 8-hydroxy-Efavirenz Glucuronide + H2O → 8-hydroxy-Efavirenz + D-glucuronate + H+ in the cytosol. 8-hydroxy-Efavirenz Glucuronide beta-glucuronidase, encoded by 1105276.3.1433_56.peg.
- Acetaminophen glucuronide + H2O → acetaminophen/ paracetamol + D-glucuronate in the cytosol. Acetaminophen glucuronide beta-glucuronidase, encoded by 1105276.3.1433_56.peg.
- Acetaminophen Glucuronide + H2O → acetaminophen/ paracetamol + D-glucuronate in the cytosol. Acetaminophen Glucuronide beta-glucuronidase, encoded by 1105276.3.1433_56.peg.
- Acetyl 4-Aminobenzoylglycine Glucuronide + H2O → Acetyl 4-Aminobenzoylglycine + D-glucuronate in the cytosol. Acetyl 4-Aminobenzoylglycine Glucuronide beta-glucuronidase, encoded by 1105276.3.1433_56.peg.
- 4-Hydroxyalprazolam Glucuronide + H2O → 4-Hydroxyalprazolam + D-glucuronate in the cytosol. 4-Hydroxyalprazolam Glucuronide beta-glucuronidase, encoded by 1105276.3.1433_56.peg.
- Alpha-Hydroxyalprazolam Glucuronide + H2O → Alpha-Hydroxyalprazolam + D-glucuronate in the cytosol. Alpha-Hydroxyalprazolam Glucuronide beta-glucuronidase, encoded by 1105276.3.1433_56.peg.
- Desmethylalfentanil Glucuronide (AM14 Glucuronide) + H2O → Desmethylalfentanil (AM14) + D-glucuronate + H+ in the cytosol. Desmethylalfentanil Glucuronide (AM14 Glucuronide) beta-glucuronidase, encoded by 1105276.3.1433_56.peg.
- AM1c-glucuronide (cyclosporine) + H2O → AM1c (cyclosporine) + D-glucuronate in the cytosol. AM1c-glucuronide (cyclosporine) beta-glucuronidase, encoded by 1105276.3.1433_56.peg.
- N-(4-Hydroxyphenyl)Propanamide Glucuronide (AM5 Glucuronide) + H2O → N-(4-Hydroxyphenyl)Propanamide (AM5) + D-glucuronate + H+ in the cytosol. N-(4-Hydroxyphenyl)Propanamide Glucuronide (AM5 Glucuronide) beta-glucuronidase, encoded by 1105276.3.1433_56.peg.
- Desmethylnoralfentanil Glucuronide (AM6 Glucuronide) + H2O → Desmethylnoralfentanil (AM6) + D-glucuronate + H+ in the cytosol. Desmethylnoralfentanil Glucuronide (AM6 Glucuronide) beta-glucuronidase, encoded by 1105276.3.1433_56.peg.
- Carboxylamiodarone Glucuronide (M19) + H2O → Carboxylamiodarone (M12) + D-glucuronate + H+ in the cytosol. Carboxylamiodarone Glucuronide (M19) beta-glucuronidase, encoded by 1105276.3.1433_56.peg.
- Amiodarone Glucuronide (M16) + H2O → Amiodarone + D-glucuronate + H+ in the cytosol. Amiodarone Glucuronide (M16) beta-glucuronidase, encoded by 1105276.3.1433_56.peg.
- Amantadine M6 Glucuronide + H2O → Oxidation Product Of M3 M6 + D-glucuronate in the cytosol. Amantadine M6 Glucuronide beta-glucuronidase, encoded by 1105276.3.1433_56.peg.
- 4-Aminobenzoylglycine Glucuronide + H2O → 4-Aminobenzoylglycine + D-glucuronate in the cytosol. 4-Aminobenzoylglycine Glucuronide beta-glucuronidase, encoded by 1105276.3.1433_56.peg.
- atorvastatin-acyl-glucuronide / G2 → atorvastatin-lactone + D-glucuronate in the cytosol. atorvastatin-acyl-glucuronide / G2 beta-glucuronidase, encoded by 1105276.3.1433_56.peg.
- atorvastatin-ether-glucuronide -G1 + 2 H2O → atorvastatin-acid + 2 D-glucuronate in the cytosol. atorvastatin-ether-glucuronide -G1 beta-glucuronidase, encoded by 1105276.3.1433_56.peg.
- atorvastatin-lactone-ether-glucuronide / G3 + H2O → atorvastatin-lactone + D-glucuronate in the cytosol. atorvastatin-lactone-ether-glucuronide / G3 beta-glucuronidase, encoded by 1105276.3.1433_56.peg.
- Bis-(P-Hydroxy-Phenyl)-Pyridyl-2-Methane Glucuronide + H2O → (Bis-(P-Hydroxyphenyl)-Pyridyl-2-Methane + D-glucuronate + H+ in the cytosol. Bis-(P-Hydroxy-Phenyl)-Pyridyl-2-Methane Glucuronide beta-glucuronidase, encoded by 1105276.3.1433_56.peg.
- BILR M10 + H2O → BILR 355 + D-glucuronate + H+ in the cytosol. BILR M10 beta-glucuronidase, encoded by 1105276.3.1433_56.peg.
- BILR M12 + H2O → BILR M7 + D-glucuronate + H+ in the cytosol. BILR M12 beta-glucuronidase, encoded by 1105276.3.1433_56.peg.
- BILR M15 + H2O → BILR M14 + D-glucuronate + H+ in the cytosol. BILR M15 beta-glucuronidase, encoded by 1105276.3.1433_56.peg.
- BILR M16 + H2O → BILR 355 + D-glucuronate + H+ in the cytosol. BILR M16 beta-glucuronidase, encoded by 1105276.3.1433_56.peg.
- Bosentan Glucuronide + H2O → Bosentan + D-glucuronate + H+ in the cytosol. Bosentan Glucuronide beta-glucuronidase, encoded by 1105276.3.1433_56.peg.
- Benzoic Acid Glucuronide + H2O → benzoate + D-glucuronate + H+ in the cytosol. Benzoic Acid Glucuronide beta-glucuronidase, encoded by 1105276.3.1433_56.peg.
- S-carboxy ibuprofen glucuronide + H2O → S-carboxy ibuprofen + D-glucuronate + H+ in the cytosol. S-carboxy ibuprofen beta-glucuronidase, encoded by 1105276.3.1433_56.peg.
- Carbamazepine Glucuronide + H2O → Carbamazepine + D-glucuronate in the cytosol. Carbamazepine Glucuronide beta-glucuronidase, encoded by 1105276.3.1433_56.peg.
- CD6168 Glucuronide + H2O → CD6168 + D-glucuronate + 2 H+ in the cytosol. CD6168 Glucuronide beta-glucuronidase, encoded by 1105276.3.1433_56.peg.
- Chloramphenicol 3-Glucuronide + H2O → Chloramphenicol + D-glucuronate in the cytosol. Chloramphenicol 3-Glucuronide beta-glucuronidase, encoded by 1105276.3.1433_56.peg.
- Carboxycelecoxib Glucuronide + H2O → Carboxycelecoxib + D-glucuronate + H+ in the cytosol. Carboxycelecoxib Glucuronide beta-glucuronidase, encoded by 1105276.3.1433_56.peg.
- Celecoxib Glucuronide + H2O → Celecoxib + D-glucuronate in the cytosol. Celecoxib Glucuronide beta-glucuronidase, encoded by 1105276.3.1433_56.peg.
- Clopidogrel Acyl-Beta-D-Glucuronide + H2O → Clopidogrel Carboxylic Acid + D-glucuronate in the cytosol. Clopidogrel Acyl-Beta-D-Glucuronide beta-glucuronidase, encoded by 1105276.3.1433_56.peg.
- cerivastatin-M1-glucuronide + H2O → cerivastatin-M1 + D-glucuronate in the cytosol. cerivastatin-M1-glucuronide beta-glucuronidase, encoded by 1105276.3.1433_56.peg.
- cerivastatin-M23-glucuronide + H2O → cerivastatin-M23 + D-glucuronate in the cytosol. cerivastatin-M23-glucuronide beta-glucuronidase, encoded by 1105276.3.1433_56.peg.
- Deaminated Amiodarone Glucuronide (M14) + H2O → Deaminated Amiodarone (M5) + D-glucuronate in the cytosol. Deaminated Amiodarone Glucuronide (M14) beta-glucuronidase, encoded by 1105276.3.1433_56.peg.
- Diclofenac Acyl Glucuronide + H2O → Diclofenac + D-glucuronate + H+ in the cytosol. Diclofenac Acyl Glucuronide beta-glucuronidase, encoded by 1105276.3.1433_56.peg.
- Di-N-Desethylamiodarone Glucuronide Conjugate (DDEA_Glc) + H2O → Di-N-Desethylamiodarone (DDEA) + D-glucuronate in the cytosol. Di-N-Desethylamiodarone Glucuronide Conjugate (DDEA_Glc) beta-glucuronidase, encoded by 1105276.3.1433_56.peg.
- Desmethylastemozole Glucuronide + H2O → Desmethylastemizole + D-glucuronate in the cytosol. Desmethylastemozole Glucuronide beta-glucuronidase, encoded by 1105276.3.1433_56.peg.
- Gemcitabine + H2O + H+ → 2,2-Difluorodeoxyuridine + Ammonium in the cytosol. Cytidine Deaminase (Gemcitabine), encoded by 1105276.3.1681.peg.
- Digoxin 16-Glucuronide + H2O → Digoxin + D-glucuronate + H+ in the cytosol. Digoxin 16-Glucuronide beta-glucuronidase, encoded by 1105276.3.1433_56.peg.
- Deleobuvir Glucuronide + H2O → Deleobuvir + D-glucuronate + 2 H+ in the cytosol. Deleobuvir Glucuronide beta-glucuronidase, encoded by 1105276.3.1433_56.peg.
- Donepezil Metabolite M11 + H2O → 6-O-Desmethyldonepezil + D-glucuronate in the cytosol. Donepezil Metabolite M11 beta-glucuronidase, encoded by 1105276.3.1433_56.peg.
- Donepezil Metabolite M12 + H2O → 5-O-Desmethyl Donepezil + D-glucuronate in the cytosol. Donepezil Metabolite M12 beta-glucuronidase, encoded by 1105276.3.1433_56.peg.
- Donepezil Metabolite M13 + H2O → Donepezil Metabolite M9 + D-glucuronate in the cytosol. Donepezil Metabolite M13 beta-glucuronidase, encoded by 1105276.3.1433_56.peg.
- Donepezil Metabolite M14 + H2O → Donepezil Metabolite M9 + D-glucuronate in the cytosol. Donepezil Metabolite M14 beta-glucuronidase, encoded by 1105276.3.1433_56.peg.
- Etravarine Dihydroxylated Glucuronide + H2O → Etravarine Dihydroxylated (M4, M5, M6) + D-glucuronate + H+ in the cytosol. Etravarine Dihydroxylated Glucuronide beta-glucuronidase, encoded by 1105276.3.1433_56.peg.
- Dihydroxyvoriconazole Glucuronide + H2O → Dihydroxyvoriconazole + D-glucuronate + H+ in the cytosol. Dihydroxyvoriconazole Glucuronide beta-glucuronidase, encoded by 1105276.3.1433_56.peg.
- Dextrorphan O-Glucuronide + H2O → Dextrorphan + D-glucuronate + H+ in the cytosol. Dextrorphan O-Glucuronide beta-glucuronidase, encoded by 1105276.3.1433_56.peg.
- Efavirenz Glucuronide + H2O → Efavirenz + D-glucuronate + H+ in the cytosol. Efavirenz Glucuronide beta-glucuronidase, encoded by 1105276.3.1433_56.peg.
- Eltrombopag Glucuronide (M2) + H2O → Eltrombopag + D-glucuronate + H+ in the cytosol. Eltrombopag Glucuronide (M2) beta-glucuronidase, encoded by 1105276.3.1433_56.peg.
- Eltrombopag M4 (Glucuronide Conjugate) + H2O → D-glucuronate + H+ + Sb_Y (Intermediate Of M4) in the cytosol. Eltrombopag M4 (Glucuronide Conjugate) beta-glucuronidase, encoded by 1105276.3.1433_56.peg.
- 17beta-estradiol 3-glucosiduronic acid + H2O → Estradiol c + D-glucuronate + H+ in the cytosol. Estradiol-17-glucuronide beta-glucuronidase, encoded by 1105276.3.1433_56.peg.
- 16-Glucuronide-estriol + H2O → Estriol c + D-glucuronate + H+ in the cytosol. Estriol-16-glucuronide beta-glucuronidase, encoded by 1105276.3.1433_56.peg.
- estrone 3-glucosiduronic acid + H2O → Estrone cytosol + D-glucuronate + H+ in the cytosol. Estrone-3-glucuronide beta-glucuronidase, encoded by 1105276.3.1433_56.peg.
- Ezetimibe Glucuronide + H2O → Ezetimibe + D-glucuronate in the cytosol. Ezetimibe Glucuronide beta-glucuronidase, encoded by 1105276.3.1433_56.peg.
- fluvstatin-glucuronide + H2O → fluvastatin + D-glucuronate in the cytosol. fluvstatin-glucuronide beta-glucuronidase, encoded by 1105276.3.1433_56.peg.
- des-isopropyl-dihydro-fluvastatin-tetranor-glucuronide + H2O → des-isopropyl-dihydro-fluvastatin-tetranor + D-glucuronate in the cytosol. des-isopropyl-dihydro-fluvastatin-tetranor-glucuronide beta-glucuronidase, encoded by 1105276.3.1433_56.peg.
- Galantamine Glucuronide + H2O → D-glucuronate + Galantamine in the cytosol. Galantamine Glucuronide beta-glucuronidase, encoded by 1105276.3.1433_56.peg.
- Gemfibrozil 1-O-Beta-Glucuronide + H2O → D-glucuronate + Gemfibrozil + H+ in the cytosol. Gemfibrozil 1-O-Beta-Glucuronide beta-glucuronidase, encoded by 1105276.3.1433_56.peg.
- M3 Glucuronide + H2O → D-glucuronate + Gemfibrozil M3 (Benzoic Acid Metabolite) + H+ in the cytosol. M3 Glucuronide beta-glucuronidase, encoded by 1105276.3.1433_56.peg.
- M2 Glucuronide + H2O → D-glucuronate + Gemfibrozil M2 (Benzyl Alcohol Metabolite) + H+ in the cytosol. M2 Glucuronide beta-glucuronidase, encoded by 1105276.3.1433_56.peg.
- M1 Glucuronide + H2O → D-glucuronate + Gemfibrozil M1 (4-Ring Hydroxylated Metabolite) + H+ in the cytosol. M1 Glucuronide beta-glucuronidase, encoded by 1105276.3.1433_56.peg.
- glucuronide-thiomethyl-acetaminophen conjugate + H2O → D-glucuronate + thiomethyl-conjugate-acetaminophen in the cytosol. glucuronide-thiomethyl-acetaminophen conjugate beta-glucuronidase, encoded by 1105276.3.1433_56.peg.
- H2O + Hesperetin 3,7-Diglucuronide → D-glucuronate + Hesperetin 7-O-Glucuronide (Aglycone Of Hesperidin) in the cytosol. Hesperetin 3 7-Diglucuronide beta-glucuronidase, encoded by 1105276.3.1433_56.peg.
- H2O + Hesperetin 7-O-Glucuronide (Aglycone Of Hesperidin) → D-glucuronate + Hesperetin in the cytosol. Hesperetin 7-O-Glucuronide (Aglycone Of Hesperidin) beta-glucuronidase, encoded by 1105276.3.1433_56.peg.
- H2O + Hesperetin 3,7-Diglucuronide → D-glucuronate + Hesperetin 3-O-Glucuronide (Aglycone Of Hesperidin) in the cytosol. Hesperetin 3 7-Diglucuronide beta-glucuronidase, encoded by 1105276.3.1433_56.peg.
- H2O + Hesperetin 3-O-Glucuronide (Aglycone Of Hesperidin) → D-glucuronate + Hesperetin in the cytosol. Hesperetin 3-O-Glucuronide (Aglycone Of Hesperidin) beta-glucuronidase, encoded by 1105276.3.1433_56.peg.
- H2O + Hesperetin 3-O-Glucuronide 7-Sulfate → D-glucuronate + H+ + Hesperetin 7-O-Sulfate in the cytosol. Hesperetin 3-O-Glucuronide 7-Sulfate beta-glucuronidase, encoded by 1105276.3.1433_56.peg.
- H2O + Hesperetin 7-O-Glucuronide 3-Sulfate → D-glucuronate + H+ + Hesperetin 3-O-Sulfate in the cytosol. Hesperetin 7-O-Glucuronide 3-Sulfate beta-glucuronidase, encoded by 1105276.3.1433_56.peg.
- H2O + ibuprofen acyl glucuronide → D-glucuronate + H+ + ibuprofen-S in the cytosol. ibuprofen acyl glucuronide beta-glucuronidase, encoded by 1105276.3.1433_56.peg.
- H2O + Indomethacin Glucuronide → D-glucuronate + H+ + Indomethacin in the cytosol. Indomethacin Glucuronide beta-glucuronidase, encoded by 1105276.3.1433_56.peg.
- H2O + Indanyl Glucuronide M1 → D-glucuronate + H+ + Indinavir in the cytosol. Indanyl Glucuronide M1 beta-glucuronidase, encoded by 1105276.3.1433_56.peg.
- H2O + Isosorbide 5-Mononitrate 2-Beta-D-Glucuronide → D-glucuronate + Isosorbide 5-Mononitrate in the cytosol. Isosorbide 5-Mononitrate 2-Beta-D-Glucuronide beta-glucuronidase, encoded by 1105276.3.1433_56.peg.
- H2O + Ketoprofen Glucuronide → D-glucuronate + H+ + Ketoprofen (2-(3-Benzoylphenyl)Propionic Acid) in the cytosol. Ketoprofen Glucuronide beta-glucuronidase, encoded by 1105276.3.1433_56.peg.
- H2O + Losartan-N1-glucuronide → D-glucuronate + H+ + Losartan in the cytosol. Losartan-N1-glucuronide beta-glucuronidase, encoded by 1105276.3.1433_56.peg.
- H2O + Losartan-M4 (glucuronide derivative) → D-glucuronate + H+ + Losartan-E3174/ losartan-M6 in the cytosol. Losartan-M4 (glucuronide derivative) beta-glucuronidase, encoded by 1105276.3.1433_56.peg.
- H2O + Losartan-N2-glucuronide / Losartan-M7 → D-glucuronate + H+ + Losartan in the cytosol. Losartan-N2-glucuronide / Losartan-M7 beta-glucuronidase, encoded by 1105276.3.1433_56.peg.
- H2O + Midazolam-Glucuronide → D-glucuronate + H+ + Midazolam in the cytosol. Midazolam-glucuronide beta-glucuronidase, encoded by 1105276.3.1433_56.peg.
- H2O + Midazolam Glucuronide → D-glucuronate + Midazolam in the cytosol. Midazolam Glucuronide beta-glucuronidase, encoded by 1105276.3.1433_56.peg.
- H2O + Misonidazole Glucuronide → D-glucuronate + Misonidazole in the cytosol. Misonidazole Glucuronide beta-glucuronidase, encoded by 1105276.3.1433_56.peg.
- H2O + Morphine 3-Glucuronide → D-glucuronate + H+ + Morphine in the cytosol. Morphine 3-Glucuronide beta-glucuronidase, encoded by 1105276.3.1433_56.peg.
- H2O + Morphine 6-Glucuronide → D-glucuronate + H+ + Morphine in the cytosol. Morphine 6-Glucuronide beta-glucuronidase, encoded by 1105276.3.1433_56.peg.
- H2O + Metronidazole Beta-D-Glucuronide → D-glucuronate + Metronidazole in the cytosol. Metronidazole Beta-D-Glucuronide beta-glucuronidase, encoded by 1105276.3.1433_56.peg.
- H2O + Nisoldipine (M5) Glucuronide → D-glucuronate + H+ + Nisoldipine (M5) in the cytosol. Nisoldipine (M5) Glucuronide beta-glucuronidase, encoded by 1105276.3.1433_56.peg.
- H2O + H+ + Norverapamil Glucuronide → D-glucuronate + Norverapamil in the cytosol. Norverapamil Glucuronide beta-glucuronidase, encoded by 1105276.3.1433_56.peg.
- N-Hydroxylated Phenacetin Glucuronide + H2O → N-Hydroxylated Phenacetin + D-glucuronate in the cytosol. N-Hydroxylated Phenacetin Glucuronide beta-glucuronidase, encoded by 1105276.3.1433_56.peg.
- H2O + O-Desmethylepigalantamine Glucuronide → D-glucuronate + O-Desmethylepigalantamine in the cytosol. O-Desmethylepigalantamine Glucuronide beta-glucuronidase, encoded by 1105276.3.1433_56.peg.
- H2O + O-Desmethylgalantamine Glucuronide → D-glucuronate + O-Desmethylgalantamine in the cytosol. O-Desmethylgalantamine Glucuronide beta-glucuronidase, encoded by 1105276.3.1433_56.peg.
- H2O + Etravarine Monohydroxylated Glucuronide (M7) → D-glucuronate + H+ + Etravarine Monohydroxylated (M1, M2, M3) in the cytosol. Etravarine Monohydroxylated Glucuronide (M7) beta-glucuronidase, encoded by 1105276.3.1433_56.peg.
- H2O + Phenobarbital O-Glucuronide → D-glucuronate + P-Hydroxyphenobarbital in the cytosol. Phenobarbital O-Glucuronide beta-glucuronidase, encoded by 1105276.3.1433_56.peg.
- H2O + 3-(3-Hydroxyphenyl)Propionate Glucuronide → D-glucuronate + p-hydroxyphenylpropionic acid in the cytosol. 3-(3-Hydroxyphenyl)Propionate Glucuronide beta-glucuronidase, encoded by 1105276.3.1433_56.peg.
- H2O + Phenacetin Glucuronide → N-Hydroxylated Phenacetin + D-glucuronate in the cytosol. Phenacetin Glucuronide beta-glucuronidase, encoded by 1105276.3.1433_56.peg.
- H2O + Probenecid Acyl Beta-D-Glucuronide → D-glucuronate + H+ + Probenecid in the cytosol. Probenecid Acyl Beta-D-Glucuronide beta-glucuronidase, encoded by 1105276.3.1433_56.peg.
- H2O + Prontosil Glucuronide → D-glucuronate + Prontosil in the cytosol. Prontosil Glucuronide beta-glucuronidase, encoded by 1105276.3.1433_56.peg.
- H2O + Propranolol Glucuronide → D-glucuronate + Propranolol in the cytosol. Propranolol Glucuronide beta-glucuronidase, encoded by 1105276.3.1433_56.peg.
- H2O + Paroxetine Mii Glucuronide → D-glucuronate + H+ + Paroxetine Mii in the cytosol. Paroxetine Mii Glucuronide beta-glucuronidase, encoded by 1105276.3.1433_56.peg.
- H2O + Paroxetine Mi Glucuronide → D-glucuronate + H+ + Paroxetine Mi in the cytosol. Paroxetine Mi Glucuronide beta-glucuronidase, encoded by 1105276.3.1433_56.peg.
- 2 H2O + pitavastatin-glucuronide → 2 D-glucuronate + 2 H+ + pitavastatin in the cytosol. pitavastatin-glucuronide beta-glucuronidase, encoded by 1105276.3.1433_56.peg.
- H2O + pravastatin glucuronide → D-glucuronate + pravastatin in the cytosol. pravastatin glucuronide beta-glucuronidase, encoded by 1105276.3.1433_56.peg.
- H2O + Lactam N-Glucuronide Of R406 → D-glucuronate + H+ + R406 in the cytosol. Lactam N-Glucuronide Of R406 beta-glucuronidase, encoded by 1105276.3.1433_56.peg.
- H2O + Glucuronide R529 → D-glucuronate + H+ + R529 in the cytosol. Glucuronide R529 beta-glucuronidase, encoded by 1105276.3.1433_56.peg.
- H2O + regorafenib-N-ß-glucuronide → D-glucuronate + H+ + Regorafenib in the cytosol. Regorafenib-glucuronide beta-glucuronidase, encoded by 1105276.3.1433_56.peg.
- H2O + Repaglinide Acyl-Beta-D-Glucuronide → D-glucuronate + H+ + Repaglinide in the cytosol. Repaglinide Acyl-Beta-D-Glucuronide beta-glucuronidase, encoded by 1105276.3.1433_56.peg.
- H2O + SKF 104557 Carbamyl Glucuronide → CO2 + D-glucuronate + H+ + SKF 104557 (N-Despropyl Ropinirole) in the cytosol. SKF 104557 Carbamyl Glucuronide beta-glucuronidase, encoded by 1105276.3.1433_56.peg.
- H2O + SKF 96990 Glucuronide → D-glucuronate + SKF 96990 in the cytosol. SKF 96990 Glucuronide beta-glucuronidase, encoded by 1105276.3.1433_56.peg.
- H2O + SKF 89124 Glucuronide → D-glucuronate + Hydroxy Ropinirole in the cytosol. SKF 89124 Glucuronide beta-glucuronidase, encoded by 1105276.3.1433_56.peg.
- 2 H2O + rosuvastatin-glucuronide → 2 D-glucuronate + 2 H+ + rosuvastatin in the cytosol. rosuvastatin-glucuronide beta-glucuronidase, encoded by 1105276.3.1433_56.peg.
- R-6-Hydroxywarfarin Glucuronate + H2O → R-6-Hydroxywarfarin + D-glucuronate + 2 H+ in the cytosol. R-6-Hydroxywarfarin Glucuronate beta-glucuronidase, encoded by 1105276.3.1433_56.peg.
- R-7-Hydroxy Warfarin Glucuronate + H2O → R-7-Hydroxywarfarin + D-glucuronate + 2 H+ in the cytosol. R-7-Hydroxy Warfarin Glucuronate beta-glucuronidase, encoded by 1105276.3.1433_56.peg.
- R-8-Hydroxywarfarin Glucuronate + H2O → R-8-Hydroxywarfarin + D-glucuronate + 2 H+ in the cytosol. R-8-Hydroxywarfarin Glucuronate beta-glucuronidase, encoded by 1105276.3.1433_56.peg.
- H2O + SCH 488128 → Ezetimibe + D-glucuronate in the cytosol. SCH 488128 beta-glucuronidase, encoded by 1105276.3.1433_56.peg.
- H2O + SCH 57871 Glucuronide → D-glucuronate + SCH 57871 in the cytosol. SCH 57871 Glucuronide beta-glucuronidase, encoded by 1105276.3.1433_56.peg.
- H2O + Nw 1689 Acyl Glucuronide → D-glucuronate + H+ + Nw 1689 (N-Dealkylated Safinamide) in the cytosol. Nw 1689 Acyl Glucuronide beta-glucuronidase, encoded by 1105276.3.1433_56.peg.
- H2O + Sulfathiazole Glucuronide → D-glucuronate + Sulfathiazole in the cytosol. Sulfathiazole Glucuronide beta-glucuronidase, encoded by 1105276.3.1433_56.peg.
- H2O + simvastatin-acyl-glucuronide → D-glucuronate + H+ + simvastatin dihydroxy acid form in the cytosol. simvastatin-acyl-glucuronide beta-glucuronidase, encoded by 1105276.3.1433_56.peg.
- H2O + 2-Sulfamoylacetylphenol Glucuronide → D-glucuronate + H+ + 2-Sulfamoylacetylphenol in the cytosol. 2-Sulfamoylacetylphenol Glucuronide beta-glucuronidase, encoded by 1105276.3.1433_56.peg.
- H2O + SN38 glucuronide → D-glucuronate + H+ + SN-38 in the cytosol. SN38 glucuronide beta-glucuronidase, encoded by 1105276.3.1433_56.peg.
- H2O + Sulfinpyrazone Glucuronide → D-glucuronate + Sulfinpyrazone in the cytosol. Sulfinpyrazone Glucuronide beta-glucuronidase, encoded by 1105276.3.1433_56.peg.
- H2O + Sulfinpyrazone Sulfone Glucuronide → D-glucuronate + Sulfinpyrazone Sulfone in the cytosol. Sulfinpyrazone Sulfone Glucuronide beta-glucuronidase, encoded by 1105276.3.1433_56.peg.
- H2O + Sitagliptin M3 (Ether Glucuronide Conjugate Of A Hydroxylated Derivative) → D-glucuronate + Sitagliptin in the cytosol. Sitagliptin M3 (Ether Glucuronide Conjugate Of A Hydroxylated Derivative) beta-glucuronidase, encoded by 1105276.3.1433_56.peg.
- H2O + H+ + Sitagliptin M4 (N-Carbomyl Glucuronide Conjugate) → CO2 + D-glucuronate + Sitagliptin in the cytosol. Sitagliptin M4 (N-Carbomyl Glucuronide Conjugate) beta-glucuronidase, encoded by 1105276.3.1433_56.peg.
- S-4-Hydroxywarfarin Glucuronate + H2O → S-4-Hydroxywarfarin + D-glucuronate + 2 H+ in the cytosol. S-4-Hydroxywarfarin Glucuronate beta-glucuronidase, encoded by 1105276.3.1433_56.peg.
- S-6-Hydroxywarfarin Glucuronate + H2O → S-6-Hydroxywarfarin + D-glucuronate + 2 H+ in the cytosol. S-6-Hydroxywarfarin Glucuronate beta-glucuronidase, encoded by 1105276.3.1433_56.peg.
- H2O + N-(2-Methyl-3-Chlorophenyl)-Anthranilic Acid → D-glucuronate + H+ + Tolfenamic Acid in the cytosol. N-(2-Methyl-3-Chlorophenyl)-Anthranilic Acid beta-glucuronidase, encoded by 1105276.3.1433_56.peg.
- H2O + Troglitazone Glucuronide → D-glucuronate + Troglitazone in the cytosol. Troglitazone Glucuronide beta-glucuronidase, encoded by 1105276.3.1433_56.peg.
- H2O + N-(2-Hydroxymethyl-3-Chlorophenyl)-Anthranilic Acid → D-glucuronate + H+ + Tolfenamic Acid 2 in the cytosol. N-(2-Hydroxymethyl-3-Chlorophenyl)-Anthranilic Acid beta-glucuronidase, encoded by 1105276.3.1433_56.peg.
- H2O + N-(2-Hydroxymethyl-3-Chloro-4-Hydroxyphenyl)-Anthranilic Acid → D-glucuronate + H+ + Tolfenamic Acid 2A in the cytosol. N-(2-Hydroxymethyl-3-Chloro-4-Hydroxyphenyl)-Anthranilic Acid beta-glucuronidase, encoded by 1105276.3.1433_56.peg.
- H2O + N-(2-Formyl-3-Chlorophenyl) Anthranilic Acid → D-glucuronate + H+ + Tolfenamic Acid 3 in the cytosol. N-(2-Formyl-3-Chlorophenyl) Anthranilic Acid beta-glucuronidase, encoded by 1105276.3.1433_56.peg.
- H2O + Tolfenamic Acid M4A → D-glucuronate + H+ + Tolfenamic Acid 1A in the cytosol. Tolfenamic Acid M4A beta-glucuronidase, encoded by 1105276.3.1433_56.peg.
- H2O + N-(2-Methyl-3- Chloro-4-Hydroxyphenyl)-Anthranilic Acid → D-glucuronate + H+ + Tolfenamic Acid 1A in the cytosol. N-(2-Methyl-3- Chloro-4-Hydroxyphenyl)-Anthranilic Acid beta-glucuronidase, encoded by 1105276.3.1433_56.peg.
- H2O + Tolfenamic Acid M5A → D-glucuronate + Tolfenamic Acid 1B in the cytosol. Tolfenamic Acid M5A beta-glucuronidase, encoded by 1105276.3.1433_56.peg.
- H2O + Tolfenamic Acid M5B → D-glucuronate + N-(2-Methyl-3-Chloro-5-Hydroxyphenyl)-Anthranilic Acid in the cytosol. Tolfenamic Acid M5B beta-glucuronidase, encoded by 1105276.3.1433_56.peg.
- H2O + N-(2-Methyl-3-Chloro-5-Hydroxyphenyl)-Anthranilic Acid → D-glucuronate + H+ + Tolfenamic Acid 1B in the cytosol. N-(2-Methyl-3-Chloro-5-Hydroxyphenyl)-Anthranilic Acid beta-glucuronidase, encoded by 1105276.3.1433_56.peg.
- H2O + N-(2-Carboxy-3-Chlorophenyl)-Anthranilic Acid → D-glucuronate + H+ + Tolfenamic Acid 4 in the cytosol. N-(2-Carboxy-3-Chlorophenyl)-Anthranilic Acid beta-glucuronidase, encoded by 1105276.3.1433_56.peg.
- H2O + N-(2-Methyl-3-Chloro-4-Metoxyphenyl)-Anthranilic Acid → D-glucuronate + H+ + Tolfenamic Acid 1X in the cytosol. N-(2-Methyl-3-Chloro-4-Metoxyphenyl)-Anthranilic Acid beta-glucuronidase, encoded by 1105276.3.1433_56.peg.
- H2O + Telmisartan Glucuronide → D-glucuronate + H+ + Telmisartan in the cytosol. Telmisartan Glucuronide beta-glucuronidase, encoded by 1105276.3.1433_56.peg.
- H2O + Tolcapone N-Acetyl Amino Glucuronide → D-glucuronate + Tolcapone N-Acetyl Amino Metabolite in the cytosol. Tolcapone N-Acetyl Amino Glucuronide beta-glucuronidase, encoded by 1105276.3.1433_56.peg.
- H2O + Tolcapone Amine Glucuronide → D-glucuronate + Tolcapone Amine Derivative in the cytosol. Tolcapone Amine Glucuronide beta-glucuronidase, encoded by 1105276.3.1433_56.peg.
- H2O + Tolcapone 3-Beta-D-Glucuronide → D-glucuronate + Tolcapone in the cytosol. Tolcapone 3-Beta-D-Glucuronide beta-glucuronidase, encoded by 1105276.3.1433_56.peg.
- H2O + Tempol 1-O-Glucuronide And 4-O-Glucoside → D-glucuronate + H+ + Tempol 4-O-Glucoside in the cytosol. Tempol 1-O-Glucuronide And 4-O-Glucoside beta-glucuronidase, encoded by 1105276.3.1433_56.peg.
- H2O + Tempol 4-O-Glucuronide → D-glucuronate + H+ + Tempol Hydroxylamine in the cytosol. Tempol 4-O-Glucuronide beta-glucuronidase, encoded by 1105276.3.1433_56.peg.
- H2O + thiomethyl-sulphoxide-acetaminophen-glucuronide → D-glucuronate + thiomethyl-sulphoxide-conjugate-acetaminophen in the cytosol. thiomethyl-sulphoxide-acetaminophen-glucuronide beta-glucuronidase, encoded by 1105276.3.1433_56.peg.
- 2 S-Adenosyl-L-homocysteine + Eltrombopag M3 (Glucuronide Conjugate) + 4 H+ + 2 NADH → 2 S-Adenosyl-L-methionine + D-glucuronate + 2 NAD+ + Sb-611855 (Intermediate Of M3) in the cytosol. Eltrombopag M3 (Glucuronide Conjugate) beta-glucuronidase, encoded by 1105276.3.1433_56.peg.
- S-Adenosyl-L-methionine + glucuronide-conjugate of 3-methoxy-acetaminophen + H2O → 3-methoxy-acetaminophen + S-Adenosyl-L-homocysteine + D-glucuronate + H+ in the cytosol. glucuronide-conjugate of 3-methoxy-acetaminophen beta-glucuronidase, encoded by 1105276.3.1433_56.peg.

Subsystem: Drug metabolism